reduced_model_S26 (LewisLabUCSD/iCHO3K): PROTEIN MODIFICATION
Organism: an organism or community that the file does not name
3 reactions and 199 genes.

- h2o + protein-omega-n-(adenosine-5'-diphosphate-d-ribosyl)-l-arginine => protein-l-arginine + adpribose c15h21n5o14p2 in the cytosol. [Protein ADP-Ribosylarginine] Hydrolase, encoded by Adprh.
- atp c10h12n5o13p3 + protein-tyrosine => adp c10h12n5o10p2 + protein tyrosine phosphate in the cytosol. Receptor Protein-Tyrosine Kinase, encoded by Fgr or Matk or Dyrk4 or Btk or Fyn or Clk1 or Insrr or Musk or Map2k3 or Flt4 or Epha3 or Ros1 or Styk1 or Tnk2 or Ltk or Erbb3 or Map2k4 or Tie1 or Fgfr2 or Fgfr3 or Tesk2 or Epha8 or LOC100774072 or Map2k7 or Fgfr1 or Tyro3 or Jak2 or Abl1 or Ptk6 or Hck or Bmx or Flt1 or Csk or Dyrk1b or Tyk2 or Jak3 or Met or Ephb6 or Tesk1 or LOC100771767 or Frk or LOC100774485 or Ttk or Clk4 or Itk or Pdgfrb or LOC100767740 or Epha4 or Tek or Ptk2b or Flt3 or Map2k2 or Dyrk2 or Kdr or Ephb2 or Pdgfra or Epha7 or Tec or Blk or Map2k5 or Igf1r or Ntrk3 or Erbb2 or Lmtk3 or Epha2 or Abl2 or Dyrk3 or Epha5 or Egfr or Epha1 or Fer or Mertk or Ephb1 or Kit or Dyrk1a or Fgfr4 or Jak1 or Ddr2 or Mst1r or Lmtk2 or Syk or Ret or Axl or Spryd3 or Pbk or Ror2 or Ptk2 or Alk or Insr or Peak1 or Tnk1 or Clk2 or Erbb4 or Clk3 or Prag1 or Fes or Csf1r or Ephb3 or Lck or Epha10 or Ror1 or Ephb4 or Src or Ntrk1 or Ddr1 or Lyn.
- h2o + protein tyrosine phosphate => phosphate + protein-tyrosine in the cytosol. Protein-Tyrosine-Phosphate Phosphohydrolase, encoded by Mtmr3 or Ptprz1 or Ptpro or Cdkn3 or Ptprn2 or Dusp9 or Mtmr4 or Ptpn5 or Eya4 or Ptp4a2 or LOC100755361 or Dusp15 or Ssh2 or Dusp4 or Ptpre or Ptpn4 or LOC100757114 or Dusp18 or Dusp19 or Dusp2 or LOC100758361 or Ptpn20 or Dusp5 or Ptpn12 or Ptpn6 or Dusp22 or Cdc14b or Ubash3a or Ptprd or LOC100760949 or Ptpn1 or Dusp3 or Ptprg or Ptpn14 or Dusp26 or Ptprm or Ptprc or Ssh3 or LOC100762307 or Ptpn7 or Ptpn22 or Ptp4a1 or LOC100763249 or Dusp29 or Ptpmt1 or Pten or LOC100764354 or Dusp6 or Ptpn23 or Ptprr or Ptprh or Ptprb or Ptpn3 or Ptprj or Dusp7 or Cdc25b or Ptpn9 or LOC100766206 or Ptprf or Epm2a or Ptpru or Cdc25a or Dusp14 or Styxl2 or Dusp8 or LOC100768982 or Eya2 or Dusp1 or Ptpra or Pgp or Ptprs or Dusp11 or Ptpn11 or Dusp23 or Eya3 or Ptprt or Cdc14a or Eya1 or Ptp4a3 or Ssh1 or Ptpn18 or Cdc25c or Acp1 or Dusp10 or Ptprq or Dusp16 or Dusp12 or LOC103158664 or Ptpn2 or Ptpn21 or LOC113830718 or Dusp28.